Pathway: One carbon pool by folate - Oceanimonas sp. AH20CE76
KEGG pathway ocj00670
Organism: Oceanimonas sp. AH20CE76 (Prokaryotes > Bacteria > other Gammaproteobacteria > Oceanimonas)
Projected from a reference pathway through KEGG orthologs, so not all of it need apply to this organism.
Only part of this genome's gene assignments is listed here.
Class: Metabolism > Metabolism of cofactors and vitamins

## C1-unit interconversion, prokaryotes (module M00140, partly present)
(1) Tetrahydrofolate <=> 5,10-Methylenetetrahydrofolate. 5,10-Methylenetetrahydrofolate + Glycine + H2O <=> Tetrahydrofolate + L-Serine (R00945, EC 2.1.2.1). Catalysed by glycine hydroxymethyltransferase: glyA (N2M06_12155).
(2) 5,10-Methylenetetrahydrofolate <=> 5,10-Methenyltetrahydrofolate. 5,10-Methylenetetrahydrofolate + NADP+ <=> 5,10-Methenyltetrahydrofolate + NADPH (R01220, EC 1.5.1.5). Catalysed by methylenetetrahydrofolate dehydrogenase (NADP+) / methenyltetrahydrofolate cyclohydrolase: folD (N2M06_05535).
(3) 5,10-Methenyltetrahydrofolate <=> 10-Formyltetrahydrofolate. 5,10-Methenyltetrahydrofolate + H2O <=> 10-Formyltetrahydrofolate + H+ (R01655, EC 3.5.4.9). Catalysed by methylenetetrahydrofolate dehydrogenase (NADP+) / methenyltetrahydrofolate cyclohydrolase: folD.
(4) 10-Formyltetrahydrofolate <=> Tetrahydrofolate. Reaction R00943.

## Further reactions
  L-Methionine => S-Adenosyl-L-methionine. Orthophosphate + Diphosphate + S-Adenosyl-L-methionine <=> ATP + L-Methionine + H2O (R00177, EC 2.5.1.6). Catalysed by S-adenosylmethionine synthetase: metK (N2M06_05880).
  Tetrahydrofolate <=> 5,10-Methylenetetrahydrofolate. [Protein]-S8-aminomethyldihydrolipoyllysine + Tetrahydrofolate <=> Dihydrolipoylprotein + 5,10-Methylenetetrahydrofolate + Ammonia (R04125, EC 2.1.2.10). Catalysed by glycine cleavage system T protein (aminomethyltransferase): gcvT (N2M06_10355).
  Dihydrofolate <=> Tetrahydrofolate. Tetrahydrofolate + NAD+ <=> Dihydrofolate + NADH + H+ (R00936, EC 1.5.1.3). Catalysed by dihydrofolate reductase: folA (N2M06_12530).
  Dihydrofolate <=> Tetrahydrofolate. Tetrahydrofolate + NADP+ <=> Dihydrofolate + NADPH + H+ (R00939, EC 1.5.1.3). Catalysed by dihydrofolate reductase: folA.
  5,10-Methylenetetrahydrofolate => 5-Methyltetrahydrofolate. 5-Methyltetrahydrofolate + NAD+ <=> 5,10-Methylenetetrahydrofolate + NADH + H+ (R07168, EC 1.5.1.54). Catalysed by methylenetetrahydrofolate reductase (NADH): metF (N2M06_01395).
  5,10-Methenyltetrahydrofolate => Folinic acid. Folinic acid <=> 5,10-Methenyltetrahydrofolate + H2O (R02300, EC 2.1.2.10). Catalysed by glycine cleavage system T protein (aminomethyltransferase): gcvT.
  10-Formyltetrahydrofolate => Tetrahydrofolate. 10-Formyltetrahydrofolate + H2O <=> Formate + Tetrahydrofolate (R00944, EC 3.5.1.10). Catalysed by formyltetrahydrofolate deformylase: purU (N2M06_05705), purU (N2M06_06345), purU (N2M06_09880).
  10-Formyltetrahydrofolate <=> Tetrahydrofolate. 10-Formyltetrahydrofolate + 1-(5'-Phosphoribosyl)-5-amino-4-imidazolecarboxamide <=> Tetrahydrofolate + 1-(5'-Phosphoribosyl)-5-formamido-4-imidazolecarboxamide (R04560, EC 2.1.2.3). Catalysed by phosphoribosylaminoimidazolecarboxamide formyltransferase / IMP cyclohydrolase: purH (N2M06_04165).
  Folate => Tetrahydrofolate. Tetrahydrofolate + 2 NAD+ <=> Folate + 2 NADH + 2 H+ (R00937, EC 1.5.1.3). Catalysed by dihydrofolate reductase: folA.
  Folate => Tetrahydrofolate. Tetrahydrofolate + 2 NADP+ <=> Folate + 2 NADPH + 2 H+ (R00940, EC 1.5.1.3). Catalysed by dihydrofolate reductase: folA.
  Folate <=> Dihydrofolate. Dihydrofolate + NAD+ <=> Folate + NADH + H+ (R02235, EC 1.5.1.3). Catalysed by dihydrofolate reductase: folA.
  Folate <=> Dihydrofolate. Dihydrofolate + NADP+ <=> Folate + NADPH + H+ (R02236, EC 1.5.1.3). Catalysed by dihydrofolate reductase: folA.

## Other genes on the map
  lpdA (N2M06_03260): dihydrolipoyl dehydrogenase [K00382; EC 1.8.1.4]
  gcvH (N2M06_10350): glycine cleavage system H protein [K02437]
